MYb375 (Mvgnu/glyclact): Transport, solvent extrusion
Organism: an organism or community that the file does not name
17 reactions and 12 genes.
The model file names no subsystems; reactions are grouped by the subsystem or pathway that their identifiers have in BiGG, VMH, KEGG or MetaCyc, so a group may be only a fragment of its pathway.

reaction | equation | compartment | EC | gene rule | PMID
APCt5: Ampicilin  transport out via proton antiport TtgABC system  cytoplasmexternal | Ampicillin [cytosol] + H+ [periplasm] -> Ampicillin [extracellular space] + H+ [cytosol] | several | - | (NOEGBLFC_01394 and NOEGBLFC_01395 and NOEGBLFC_01396) or (NOEGBLFC_02354 and NOEGBLFC_02355 and NOEGBLFC_02356) | -
APCt6: Ampicilin  transport out via proton antiport TtgABC system  periplasmexternal | Ampicillin [periplasm] + H+ [periplasm] -> Ampicillin [extracellular space] + H+ [cytosol] | several | - | (NOEGBLFC_01394 and NOEGBLFC_01395 and NOEGBLFC_01396) or (NOEGBLFC_02354 and NOEGBLFC_02355 and NOEGBLFC_02356) | -
CMt2ex: Chloramphenicol extrusion | Chloramphenicol [cytosol] + H+ [periplasm] -> Chloramphenicol [extracellular space] + H+ [cytosol] | several | - | (NOEGBLFC_01394 and NOEGBLFC_01395 and NOEGBLFC_01396) or (NOEGBLFC_02354 and NOEGBLFC_02355 and NOEGBLFC_02356) | -
FALDep: Formaldehyde extrusion pump | Formaldehyde [cytosol] + H+ [periplasm] -> Formaldehyde [extracellular space] + H+ [cytosol] | several | - | NOEGBLFC_00766 and NOEGBLFC_04034 and NOEGBLFC_04035 | -
FALDtpp2: Formaldehyde extrusion  pp | Formaldehyde [cytosol] + H+ [periplasm] -> Formaldehyde [periplasm] + H+ [cytosol] | several | - | NOEGBLFC_03400 | -
IND3ACtpp: Indole 3 acetic acid export  periplasm | H+ [periplasm] + Indole 3 acetate [cytosol] -> H+ [cytosol] + Indole 3 acetate [periplasm] | several | - | NOEGBLFC_03215 | -
INDOLEt5: Indole transport out via proton antiport  cytosolexternal | H+ [periplasm] + Indole [cytosol] -> H+ [cytosol] + Indole [extracellular space] | several | - | (NOEGBLFC_01394 and NOEGBLFC_01395 and NOEGBLFC_01396) or (NOEGBLFC_02354 and NOEGBLFC_02355 and NOEGBLFC_02356) | -
INDOLEt6: Indole transport out via proton antiport  periplasmexternal | H+ [periplasm] + Indole [periplasm] -> H+ [cytosol] + Indole [extracellular space] | several | - | (NOEGBLFC_01394 and NOEGBLFC_01395 and NOEGBLFC_01396) or (NOEGBLFC_02354 and NOEGBLFC_02355 and NOEGBLFC_02356) | -
MXYLt5: M xylene  transport out via proton antiport  cytosolexternal | H+ [periplasm] + M-Xylene [cytosol] -> H+ [cytosol] + M-Xylene [extracellular space] | several | - | (NOEGBLFC_01394 and NOEGBLFC_01395 and NOEGBLFC_01396) or (NOEGBLFC_02354 and NOEGBLFC_02355 and NOEGBLFC_02356) | -
MXYLt6: M xylene transport out via proton antiport  periplasmexternal | H+ [periplasm] + M-Xylene [periplasm] -> H+ [cytosol] + M-Xylene [extracellular space] | several | - | (NOEGBLFC_01394 and NOEGBLFC_01395 and NOEGBLFC_01396) or (NOEGBLFC_02354 and NOEGBLFC_02355 and NOEGBLFC_02356) | -
PXYLt5: P xylene  transport out via proton antiport  cytosolexternal | H+ [periplasm] + P-methyltoluene [cytosol] -> H+ [cytosol] + P-methyltoluene [extracellular space] | several | - | (NOEGBLFC_01394 and NOEGBLFC_01395 and NOEGBLFC_01396) or (NOEGBLFC_02354 and NOEGBLFC_02355 and NOEGBLFC_02356) | -
PXYLt6: P xylene transport out via proton antiport  periplasmexternal | H+ [periplasm] + P-methyltoluene [periplasm] -> H+ [cytosol] + P-methyltoluene [extracellular space] | several | - | (NOEGBLFC_01394 and NOEGBLFC_01395 and NOEGBLFC_01396) or (NOEGBLFC_02354 and NOEGBLFC_02355 and NOEGBLFC_02356) | -
TOLt5: Toluene  transport out via proton antiport  cytosolexternal | H+ [periplasm] + Toluene [cytosol] -> H+ [cytosol] + Toluene [extracellular space] | several | - | (NOEGBLFC_01394 and NOEGBLFC_01395 and NOEGBLFC_01396) or (NOEGBLFC_02354 and NOEGBLFC_02355 and NOEGBLFC_02356) | -
TOLt7: Toluene  transport out via proton antiport  cytosolperiplasm | H+ [periplasm] + Toluene [cytosol] -> H+ [cytosol] + Toluene [periplasm] | several | - | NOEGBLFC_03854 | -
TOLt6: Toluene transport out via proton antiport  periplasmexternal | H+ [periplasm] + Toluene [periplasm] -> H+ [cytosol] + Toluene [extracellular space] | several | - | (NOEGBLFC_01394 and NOEGBLFC_01395 and NOEGBLFC_01396) or (NOEGBLFC_02354 and NOEGBLFC_02355 and NOEGBLFC_02356) | -
TTRCYCt5: Tetracycline transport via TtgABC  system | H+ [periplasm] + Tetracycline [cytosol] -> H+ [cytosol] + Tetracycline [extracellular space] | several | - | (NOEGBLFC_01394 and NOEGBLFC_01395 and NOEGBLFC_01396) or (NOEGBLFC_02354 and NOEGBLFC_02355 and NOEGBLFC_02356) | -
TTRCYCt7pp: Tetracycline Efflux  MSF | H+ [periplasm] + Tetracycline [cytosol] -> H+ [cytosol] + Tetracycline [periplasm] | several | - | NOEGBLFC_03854 | -

Genes: NOEGBLFC_01394, NOEGBLFC_01395, NOEGBLFC_01396, NOEGBLFC_02354, NOEGBLFC_02355, NOEGBLFC_02356, NOEGBLFC_00766, NOEGBLFC_04034, NOEGBLFC_04035, NOEGBLFC_03400, NOEGBLFC_03215, NOEGBLFC_03854